GCA_003269275.1 (dienerlab/2026_strain_course): PWY-8187
Organism: an organism or community that the file does not name
9 reactions and 3 genes.

reaction | equation | compartment | EC | gene rule | PMID
L-Ornithine:2-oxo-acid aminotransferase | 2-Oxoglutarate + Ornithine ⇌ L-Glutamate + L-Glutamate5-semialdehyde | cytosol | 2.6.1.13 | QLTS01000001_1_28 | -
L-glutamate 5-semialdehyde dehydratase (spontaneous) | L-Glutamate5-semialdehyde → H2O + H+ + 1-Pyrroline-5-carboxylate | cytosol | - | - | -
L-Proline:NAD+ 5-oxidoreductase | 2 H+ + NADH + 1-Pyrroline-5-carboxylate → NAD + L-Proline | cytosol | 1.5.1.2 | QLTS01000001_1_317 | -
proline oxidase | L-Proline + Ubiquinone-8 → H+ + 1-Pyrroline-5-carboxylate + Ubiquinol-8 | cytosol | 1.5.1.2 | QLTS01000001_1_317 | -
L-Proline:NADP+ 5-oxidoreductase | 2 H+ + NADPH + 1-Pyrroline-5-carboxylate → NADP + L-Proline | cytosol | 1.5.1.2 | QLTS01000001_1_317 | -
L-ornithine:2-oxoglutarate aminotransferase | 2-Oxoglutarate + Ornithine → H2O + H+ + L-Glutamate + 3,4-Dihydro-2H-Pyrrole-2-carboxylate | cytosol | 2.6.1.13 | QLTS01000001_1_28 | -
Carbamoyl-phosphate:L-ornithine carbamoyltransferase | Carbamoylphosphate + Ornithine → Phosphate + H+ + Citrulline | cytosol | 2.1.3.3 | QLTS01000006_1_75 | -
trans-4-Hydroxy-L-proline:NAD+ 5-oxidoreductase | NAD + trans-4-Hydroxy-L-proline → 2 H+ + NADH + 3-Hydroxy-L-1-pyrroline-5-carboxylate | cytosol | 1.5.1.2 | QLTS01000001_1_317 | -
trans-4-Hydroxy-L-proline:NADP+ 5-oxidoreductase | NADP + trans-4-Hydroxy-L-proline → 2 H+ + NADPH + 3-Hydroxy-L-1-pyrroline-5-carboxylate | cytosol | 1.5.1.2 | QLTS01000001_1_317 | -